Sulfur metabolism in Mycobacterium saskatchewanense
Subsystem of 220927.3 (emmamglass/ProbioticsAndWomensHealth), a genome-scale metabolic model of Mycobacterium saskatchewanense. It holds 12 reactions and 36 genes.
The model file names no subsystems; reactions are grouped by the subsystem or pathway that their identifiers have in BiGG, VMH, KEGG or MetaCyc, so a group may be only a fragment of its pathway.
Identifiers like calo:Cal7507_1273 are KEGG genes, often of other species, which seem to stand in for this genome's matching genes.

1. alkanesulfonate, reduced-FMN:oxygen oxidoreductase (rxn07204_c), EC 1.14.14.5
   Alkanesulfonate + FMNH2 + O2 ⇌ FMN + RCHO + H2O + Sulfite  (cytosol)
   Genes: calo:Cal7507_1273 or mav:MAV_4628 or vma:VAB18032_06975 or mvq:MYVA_3318 or nsh:GXM_07460 or pam:PANA_1376 or rle:pRL90242 or neo:CYG48_22050 or pvr:PverR02_03535 or toq:HCG51_03990 or afs:AFR_32770 or ret:RHE_PB00119 or bra:BRADO4512 or cig:E7741_14315

2. thiosulfate:cyanide sulfurtranserase (rxn01416_c), EC 2.8.1.1
   HCN + H2S2O3 ⇌ Thiocyanate + H+ + Sulfite  (cytosol)
   Genes: mmal:CKJ54_03240 or mpa:MAP_3402 or mshg:MSG_03223 or gob:Gobs_1776 or rop:ROP_30000 or bri:FDF13_08965

3. Phosphoadenylyl-Sulfate Reductase (Thioredoxin) (rxn33736_c), EC 1.8.4.8
   3-phosphoadenylylsulfate + trdrd ⇌ Adenosine 3-5-bisphosphate + H+ + Sulfite + trdox  (cytosol)
   Genes: thf:MA03_06260 or mpa:MAP_2209

4. Sulfite Reductase (Ferredoxin) (rxn32796_c), EC 1.8.7.1
   6 H+ + Sulfite + 6 Reducedferredoxin ⇌ 3 H2O + H2S + 6 Oxidizedferredoxin  (cytosol)
   Genes: mfj:MFLOJ_53160

5. hydrogen-sulfide:flavocytochrome c oxidoreductase (rxn16341_c), EC 1.8.2.3
   2 Cytochrome c3+ + H2S ⇌ H+ + S + 2 Cytochrome c2+  (cytosol)
   Genes: magn:WV31_19895

6. Sulfite:ferricytochrome-c oxidoreductase (rxn00378_c), EC 1.8.2.1
   H2O + Sulfite + 2 Cytochrome c3+ ⇌ Sulfate + 3 H+ + 2 Cytochrome c2+  (cytosol)
   Genes: scya:EJ357_02505

7. 3'-Phospho-5'-Adenylyl Sulfate 3'-Phosphohydrolase (rxn33222_c), EC 3.1.3.7
   3-phosphoadenylylsulfate + H2O → APS + Phosphate  (cytosol)
   Genes: mid:MIP_03256 or mfj:MFLOJ_58330 or mshg:MSG_01729 or rhw:BFN03_11390

8. Amp,Sulfite:Acceptor Oxidoreductase (Adenosine-5'-Phosphosulfate-Forming) (rxn11934_c), EC 1.8.99.2
   FADH2 + APS → FAD + AMP + H+ + Sulfite  (cytosol)
   Genes: deo:CAY53_05540 or hals:D7D81_17750

9. thiosulfate:6-decylubiquinone oxidoreductase (rxn04961_c), EC 1.8.5.2
   Decylubiquinone + 2 H2S2O3 ⇌ Decylubiquinol + Tetrathionate  (cytosol)
   Genes: miz:BAB75_10135 or plak:A1s21155_01840 or mshg:MSG_02474

10. Methanesulfonate,Nadh:Oxygen Oxidoreductase (rxn16355_c), EC 1.14.13.111
   methanesulfonate + NADH + O2 + H+ → H2O + NAD + Formaldehyde + Sulfite  (cytosol)
   Genes: mshg:MSG_02602

11. dimethyl sulfide,NADH:oxygen oxidoreductase (rxn16628_c), EC 1.14.13.131
   Methyl sulfide + NADH + O2 + H+ → MTTL + H2O + NAD + Formaldehyde  (cytosol)
   Genes: ag:ADU77278

12. L-Homocysteine Hydrogen-Sulfide-Lyase (Deaminating; 2-Oxobutanoate-Forming) (rxn00949_c), EC 4.4.1.2
   H2O + Homocysteine → NH3 + H+ + 2-Oxobutyrate + H2S  (cytosol)